Path2Models BMID000000140360: Purine metabolism
Organism: Rickettsia canadensis str. CA410
27 reactions and 23 genes.
The model assigns no subsystems; reactions are grouped by the KEGG pathway of their KEGG reaction, so a group may be only a fragment of its pathway. Arrows are two-way because the pipeline did not curate directions.

1. 1-(5-Phosphoribosyl)-5-amino-4-carboxyimidazole:L-aspartate ligase (ADP-forming) (MNXR4425_i), EC 6.3.2.6
   H(+) + (2S)-2-[5-amino-1-(5-O-phosphonato-beta-D-ribosyl)imidazole-4-carboxamido]succinate + ADP + phosphate <=> ATP + L-aspartate(1-) + 5-amino-1-(5-phosphonato-D-ribosyl)imidazole-4-carboxylate  (intracellular)
   Genes: RCA_01180

2. ATP:ADP phosphatransferase (MNXR883_i), EC 2.4.2.12, 2.7.4.6, 3.6.4.10
   ATP + ADP <=> ATP + ADP  (intracellular)
   Genes: RCA_00250

3. 2'-Deoxyadenosine 5'-diphosphate:oxidized-thioredoxin 2'-oxidoreductase (MNXR55886_i), EC 1.17.4.1
   thioredoxin + ADP <=> thioredoxin disulfide + H2O + dADP  (intracellular)
   Genes: RCA_02700 or RCA_02705

4. ATP:dADP phosphotransferase (MNXR55765_i), EC 2.7.4.6
   ATP + dADP <=> dATP + ADP  (intracellular)
   Genes: RCA_00250

5. Deoxyadenosine 5'-triphosphate:DNA deoxynucleotidyltransferase (DNA-directed) (MNXR14582_i), EC 2.7.7.7
   diphosphate(3-) + DNA <=> dATP + DNA  (intracellular)
   Genes: RCA_00860 or RCA_00950 or RCA_01050 or RCA_02955 or RCA_04605 or RCA_04610 or RCA_05160 or RCA_05195

6. dATP:pyruvate 2-O-phosphotransferase (MNXR59224_i), EC 2.7.1.40
   pyruvate + dATP <=> H(+) + dADP + phosphoenolpyruvate  (intracellular)
   Genes: RCA_00250

7. ATP:dAMP phosphotransferase (MNXR55198_i), EC 2.7.4.11, 2.7.4.3
   dADP + ADP <=> ATP + dAMP  (intracellular)
   Genes: RCA_03915

8. ATP:pyruvate 2-O-phosphotransferase (MNXR4545_i), EC 2.7.1.40
   pyruvate + ATP <=> H(+) + ADP + phosphoenolpyruvate  (intracellular)
   Genes: RCA_00250

9. GTP:pyruvate 2-O-phosphotransferase (MNXR59149_i), EC 2.7.1.40
   H(+) + pyruvate + GTP <=> H(+) + GDP(2-) + phosphoenolpyruvate  (intracellular)
   Genes: RCA_00250

10. 2'-Deoxyguanosine 5'-diphosphate:oxidized-thioredoxin 2'-oxidoreductase (MNXR55888_i), EC 1.17.4.1
   thioredoxin + GDP(2-) <=> thioredoxin disulfide + H2O + dGDP  (intracellular)
   Genes: RCA_02700 or RCA_02705

11. ATP:dGMP phosphotransferase (MNXR55214_i), EC 2.7.4.12, 2.7.4.8
   dGDP + ADP <=> ATP + dGMP(2-)  (intracellular)
   Genes: RCA_04555

12. ATP:dGDP phosphotransferase (MNXR55762_i), EC 2.7.4.6
   H(+) + ATP + dGDP <=> dGTP(3-) + ADP  (intracellular)
   Genes: RCA_00250

13. Deoxyguanosine 5'-triphosphate:DNA deoxynucleotidyltransferase (DNA-directed) (MNXR14583_i), EC 2.7.7.7
   diphosphate(3-) + DNA <=> dGTP(3-) + DNA  (intracellular)
   Genes: RCA_00860 or RCA_00950 or RCA_01050 or RCA_02955 or RCA_04605 or RCA_04610 or RCA_05160 or RCA_05195

14. dGTP triphosphohydrolase (MNXR3905_i), EC 3.1.5.1
   H2O + dGTP(3-) <=> H(+) + triphosphate(4-) + 2'-deoxyguanosine  (intracellular)
   Genes: RCA_00295

15. dGTP:pyruvate 2-O-phosphotransferase (MNXR59293_i), EC 2.7.1.40
   pyruvate + dGTP(3-) <=> H(+) + dGDP + phosphoenolpyruvate  (intracellular)
   Genes: RCA_00250

16. ATP:GMP phosphotransferase (MNXR55568_i), EC 2.7.4.8
   H(+) + GMP(3-) + ATP <=> GDP(2-) + ADP  (intracellular)
   Genes: RCA_04555

17. polyribonucleotide:phosphate guanylyltransferase (MNXR59154_i), EC 2.7.7.8
   A 3'-phosphopolynucleotide + phosphate <=> GDP(2-) + A 3'-phosphopolynucleotide  (intracellular)
   Genes: RCA_02660

18. polyribonucleotide:phosphate adenylyltransferase (MNXR59152_i), EC 2.7.7.8
   A 3'-phosphopolynucleotide + phosphate <=> A 3'-phosphopolynucleotide + ADP  (intracellular)
   Genes: RCA_02660

19. ATP:polynucleotide adenylyltransferase (MNXR59150_i), EC 2.7.7.19, 2.7.7.48, 2.7.7.6
   ATP + A 3'-phosphopolynucleotide <=> diphosphate(3-) + A 3'-phosphopolynucleotide  (intracellular)
   Genes: RCA_00695 or RCA_00700 or RCA_01860 or RCA_03900

20. GTP:RNA guanylyltransferase (DNA-directed) (MNXR59156_i), EC 2.7.7.48, 2.7.7.6
   A 3'-phosphopolynucleotide + GTP <=> diphosphate(3-) + A 3'-phosphopolynucleotide  (intracellular)
   Genes: RCA_00695 or RCA_00700 or RCA_01860 or RCA_03900

21. ATP:GDP phosphotransferase (MNXR55757_i), EC 2.7.4.6, 2.7.4.8
   H(+) + GTP + ADP <=> ATP + GDP(2-)  (intracellular)
   Genes: RCA_00250

22. ATP:AMP phosphotransferase (MNXR479_i), EC 2.7.4.3
   AMP + ATP <=> 2 ADP  (intracellular)
   Genes: RCA_03915

23. ATP:IDP phosphotransferase (MNXR55766_i), EC 2.7.4.6
   H(+) + ATP + IDP <=> ITP(3-) + ADP  (intracellular)
   Genes: RCA_00250

24. guanosine 3'-diphosphate 5'-triphosphate 5'-phosphohydrolase (MNXR55609_i), EC 3.6.1.11, 3.6.1.40
   2 H(+) + guanosine 3',5'-bis(diphosphate) + phosphate <=> H(+) + guanosine 3'-diphosphate 5'-triphosphate + H2O  (intracellular)
   Genes: RCA_03800

25. ATP:GTP 3'-diphosphotransferase (MNXR55610_i), EC 2.7.6.5
   H(+) + AMP + guanosine 3'-diphosphate 5'-triphosphate <=> ATP + GTP  (intracellular)
   Genes: RCA_01545

26. ATP:dIDP phosphotransferase (MNXR55758_i), EC 2.7.4.6
   dIDP + ATP <=> dITP + ADP  (intracellular)
   Genes: RCA_00250

27. ATP:adenylylsulfate 3'-phosphotransferase (MNXR513_i), EC 2.7.1.25
   H(+) + 3'-phosphoadenosine-5'-phosphosulfate + ADP <=> adenosine 5'-phosphosulfate + ATP  (intracellular)
   Genes: RCA_03735